Sphingoglycolipid metabolism in Saccharomyces cerevisiae S288C
Subsystem of Model Exported from COBRA Toolbox (hongzhonglu/yeast_GEM_multi_omics_analysis), a genome-scale metabolic model of Saccharomyces cerevisiae S288C. It holds 12 reactions and 5 genes.

1. MIPC synthase
   GDP-alpha-D-mannose + inositol-P-ceramide A (C26) => GDP + H+ + mannosylinositol phosphorylceramide A (C26)  (cytoplasm)
   Genes: (CSG2 and CSH1) or (CSG2 and SUR1)
   Note: model.S(604,598) curated (PR #222)

2. MIPC synthase
   GDP-alpha-D-mannose + inositol-P-ceramide B' (C24) => GDP + H+ + mannosylinositol phosphorylceramide B' (C24)  (cytoplasm)
   Genes: (CSG2 and CSH1) or (CSG2 and SUR1)
   Note: model.S(604,599) curated (PR #222)

3. MIPC synthase
   GDP-alpha-D-mannose + inositol-P-ceramide B' (C26) => GDP + H+ + mannosylinositol phosphorylceramide B' (C26)  (cytoplasm)
   Genes: (CSG2 and CSH1) or (CSG2 and SUR1)
   Note: model.S(604,600) curated (PR #222)

4. MIPC synthase
   GDP-alpha-D-mannose + inositol-P-ceramide B (C24) => GDP + H+ + mannosylinositol phosphorylceramide B (C24)  (cytoplasm)
   Genes: (CSG2 and CSH1) or (CSG2 and SUR1)
   Note: model.S(604,601) curated (PR #222)

5. MIPC synthase
   GDP-alpha-D-mannose + inositol-P-ceramide B (C26) => GDP + H+ + mannosylinositol phosphorylceramide B (C26)  (cytoplasm)
   Genes: (CSG2 and CSH1) or (CSG2 and SUR1)
   Note: model.S(604,602) curated (PR #222)

6. MIPC synthase
   GDP-alpha-D-mannose + inositol-P-ceramide C (C24) => GDP + H+ + mannosylinositol phosphorylceramide C (C24)  (cytoplasm)
   Genes: (CSG2 and CSH1) or (CSG2 and SUR1)
   Note: model.S(604,603) curated (PR #222)

7. MIPC synthase
   GDP-alpha-D-mannose + inositol-P-ceramide C (C26) => GDP + H+ + mannosylinositol phosphorylceramide C (C26)  (cytoplasm)
   Genes: (CSG2 and CSH1) or (CSG2 and SUR1)
   Note: model.S(604,604) curated (PR #222)

8. MIPC synthase
   GDP-alpha-D-mannose + inositol-P-ceramide D (C24) => GDP + H+ + mannosylinositol phosphorylceramide D (C24)  (cytoplasm)
   Genes: (CSG2 and CSH1) or (CSG2 and SUR1)
   Note: model.S(604,605) curated (PR #222)

9. MIPC synthase
   GDP-alpha-D-mannose + inositol-P-ceramide D (C26) => GDP + H+ + mannosylinositol phosphorylceramide D (C26)  (cytoplasm)
   Genes: (CSG2 and CSH1) or (CSG2 and SUR1)
   Note: model.S(604,606) curated (PR #222)

10. IPC synthase (PI (1-16:0, 2-18:1) ceramide-1 (C24))
   ceramide-1 (C24) + 1-phosphatidyl-1D-myo-inositol (1-16:0, 2-18:1) => inositol-P-ceramide A (C24) + diglyceride (1-16:0, 2-18:1)  (cytoplasm)
   Genes: KEI1 and AUR1

11. MIPC synthase
   GDP-alpha-D-mannose + inositol-P-ceramide A (C24) => GDP + H+ + mannosylinositol phosphorylceramide A (C24)  (cytoplasm)
   Genes: (CSG2 and CSH1) or (CSG2 and SUR1)
   Note: model.S(604,597) curated (PR #222)

12. IPC synthase (PI (1-18:1, 2-18:1) ceramide-1 (C24))
   ceramide-1 (C24) + 1-phosphatidyl-1D-myo-inositol (1-18:1, 2-18:1) => inositol-P-ceramide A (C24) + diglyceride (1-18:1, 2-18:1)  (cytoplasm)
   Genes: KEI1 and AUR1